# Microbial metabolism in diverse environments - Bradyrhizobium arachidis (part 1 of 3)
KEGG pathway barh01120
Organism: Bradyrhizobium arachidis (Prokaryotes > Bacteria > Alphaproteobacteria > Bradyrhizobium)
Derived from the reference map by orthology, which does not show that the pathway is active here.
Class: Pathway map

## Reductive pentose phosphate cycle (Calvin cycle) (module M00165, complete in this genome)
1) CO2 + D-Ribulose 1,5-bisphosphate <=> 3-Phospho-D-glycerate. D-Ribulose 1,5-bisphosphate + CO2 + H2O <=> 2 3-Phospho-D-glycerate (R00024, EC 4.1.1.39). Catalysed by ribulose-bisphosphate carboxylase large chain: rbcL (WN72_13390); ribulose-bisphosphate carboxylase small chain: WN72_13395.
2) 3-Phospho-D-glycerate <=> 3-Phospho-D-glyceroyl phosphate. ATP + 3-Phospho-D-glycerate <=> ADP + 3-Phospho-D-glyceroyl phosphate (R01512, EC 2.7.2.3). Catalysed by phosphoglycerate kinase: pgk (WN72_06740).
3) 3-Phospho-D-glyceroyl phosphate <=> D-Glyceraldehyde 3-phosphate. D-Glyceraldehyde 3-phosphate + Orthophosphate + NAD+ <=> 3-Phospho-D-glyceroyl phosphate + NADH + H+ (R01061, EC 1.2.1.12). Catalysed by glyceraldehyde 3-phosphate dehydrogenase (phosphorylating): gap (WN72_06745).
4) D-Glyceraldehyde 3-phosphate <=> Glycerone phosphate (R01015, EC 5.3.1.1). Catalysed by triosephosphate isomerase (TIM): WN72_27000.
5) D-Glyceraldehyde 3-phosphate + Glycerone phosphate <=> D-Fructose 1,6-bisphosphate. D-Fructose 1,6-bisphosphate <=> Glycerone phosphate + D-Glyceraldehyde 3-phosphate (R01068, EC 4.1.2.13). Catalysed by fructose 1,6-bisphosphate aldolase/phosphatase: WN72_15665; fructose-bisphosphate aldolase, class I: WN72_06730; fructose-bisphosphate aldolase, class II: WN72_06735, WN72_13385.
6) D-Fructose 1,6-bisphosphate <=> D-Fructose 6-phosphate. D-Fructose 1,6-bisphosphate + H2O <=> D-Fructose 6-phosphate + Orthophosphate (R00762, EC 3.1.3.11). Catalysed by fructose 1,6-bisphosphate aldolase/phosphatase: WN72_15665; fructose-1,6-bisphosphatase I: WN72_13370; fructose-1,6-bisphosphatase II / sedoheptulose-1,7-bisphosphatase: glpX (WN72_23975).
7) D-Fructose 6-phosphate + D-Glyceraldehyde 3-phosphate <=> D-Erythrose 4-phosphate + D-Xylulose 5-phosphate (R01067, EC 2.2.1.1). Catalysed by transketolase: tkt (WN72_06750), tkt (WN72_13380), tkt (WN72_35625), WN72_40210, WN72_40215.
8) D-Erythrose 4-phosphate + Glycerone phosphate <=> Sedoheptulose 1,7-bisphosphate. Sedoheptulose 1,7-bisphosphate <=> Glycerone phosphate + D-Erythrose 4-phosphate (R01829, EC 4.1.2.13). Catalysed by fructose-bisphosphate aldolase, class I: WN72_06730; fructose-bisphosphate aldolase, class II: WN72_06735, WN72_13385.
9) From the product of step 7: D-Erythrose 4-phosphate + D-Fructose 6-phosphate <=> Sedoheptulose 7-phosphate + D-Glyceraldehyde 3-phosphate. Sedoheptulose 7-phosphate + D-Glyceraldehyde 3-phosphate <=> D-Erythrose 4-phosphate + D-Fructose 6-phosphate (R08575, EC 2.2.1.2). Catalysed by transaldolase: tal (WN72_35600); transaldolase / glucose-6-phosphate isomerase: WN72_38670.
10) From the product of step 8: Sedoheptulose 1,7-bisphosphate <=> Sedoheptulose 7-phosphate. Sedoheptulose 1,7-bisphosphate + H2O <=> Sedoheptulose 7-phosphate + Orthophosphate (R01845, EC 3.1.3.11, 3.1.3.37). Catalysed by fructose-1,6-bisphosphatase II / sedoheptulose-1,7-bisphosphatase: glpX.
11) Sedoheptulose 7-phosphate + D-Glyceraldehyde 3-phosphate <=> D-Ribose 5-phosphate + D-Xylulose 5-phosphate (R01641, EC 2.2.1.1). Catalysed by transketolase: tkt, WN72_40210, WN72_40215.
12) D-Ribose 5-phosphate <=> D-Ribulose 5-phosphate (R01056, EC 5.3.1.6). Catalysed by ribose 5-phosphate isomerase A: WN72_20145; ribose 5-phosphate isomerase B: rpiB (WN72_21920).
13) From the product of step 11: D-Xylulose 5-phosphate <=> D-Ribulose 5-phosphate. D-Ribulose 5-phosphate <=> D-Xylulose 5-phosphate (R01529, EC 5.1.3.1). Catalysed by ribulose-phosphate 3-epimerase: WN72_13405, WN72_31705.
14) D-Ribulose 5-phosphate <=> D-Ribulose 1,5-bisphosphate. ATP + D-Ribulose 5-phosphate <=> ADP + D-Ribulose 1,5-bisphosphate (R01523, EC 2.7.1.19). Catalysed by phosphoribulokinase: WN72_13375.

## Pentose phosphate pathway (Pentose phosphate cycle) (module M00004, complete in this genome)
1) beta-D-Glucose 6-phosphate <=> D-Glucono-1,5-lactone 6-phosphate. beta-D-Glucose 6-phosphate + NADP+ <=> D-Glucono-1,5-lactone 6-phosphate + NADPH + H+ (R02736, EC 1.1.1.363, 1.1.1.49). Catalysed by glucose-6-phosphate 1-dehydrogenase: zwf (WN72_35620), WN72_38680. Alternatively: beta-D-Glucose 6-phosphate + NAD+ <=> D-Glucono-1,5-lactone 6-phosphate + NADH + H+ (R10907, EC 1.1.1.363). Catalysed by glucose-6-phosphate 1-dehydrogenase: zwf, WN72_38680.
2) D-Glucono-1,5-lactone 6-phosphate <=> 6-Phospho-D-gluconate. D-Glucono-1,5-lactone 6-phosphate + H2O <=> 6-Phospho-D-gluconate (R02035, EC 3.1.1.31). Catalysed by 6-phosphogluconolactonase: pgl (WN72_38685); 6-phosphogluconolactonase: WN72_02490.
3) 6-Phospho-D-gluconate <=> D-Ribulose 5-phosphate. 6-Phospho-D-gluconate + NADP+ <=> D-Ribulose 5-phosphate + CO2 + NADPH + H+ (R01528, EC 1.1.1.44). Catalysed by 6-phosphogluconate dehydrogenase: gnd (WN72_35615), gnd (WN72_38675). Alternatively: 6-Phospho-D-gluconate + NAD+ <=> D-Ribulose 5-phosphate + CO2 + NADH + H+ (R10221, EC 1.1.1.343). Catalysed by 6-phosphogluconate dehydrogenase: gnd.
4) D-Ribulose 5-phosphate <=> D-Xylulose 5-phosphate. Reaction R01529 (WN72_13405, WN72_31705), as in step 13 of module M00165.
5) From the product of step 3: D-Ribulose 5-phosphate <=> D-Ribose 5-phosphate. Reaction R01056 (WN72_20145, rpiB), as in step 12 of module M00165.
6) D-Ribose 5-phosphate + D-Xylulose 5-phosphate <=> Sedoheptulose 7-phosphate + D-Glyceraldehyde 3-phosphate. Reaction R01641 (tkt, WN72_40210, WN72_40215), as in step 11 of module M00165.
7) Sedoheptulose 7-phosphate + D-Glyceraldehyde 3-phosphate <=> D-Erythrose 4-phosphate + D-Fructose 6-phosphate. Reaction R08575 (tal, WN72_38670), as in step 9 of module M00165.
8) D-Erythrose 4-phosphate + D-Xylulose 5-phosphate <=> D-Fructose 6-phosphate + D-Glyceraldehyde 3-phosphate. Reaction R01067 (tkt, WN72_40210, WN72_40215), as in step 7 of module M00165.
9) D-Fructose 6-phosphate <=> alpha-D-Glucose 6-phosphate. alpha-D-Glucose 6-phosphate <=> D-Fructose 6-phosphate (R13199, EC 5.3.1.9). Catalysed by glucose-6-phosphate isomerase: WN72_35610; transaldolase / glucose-6-phosphate isomerase: WN72_38670.
10) alpha-D-Glucose 6-phosphate <=> beta-D-Glucose 6-phosphate (R02739, EC 5.3.1.9). Catalysed by glucose-6-phosphate isomerase: WN72_35610; transaldolase / glucose-6-phosphate isomerase: WN72_38670.

## Nicotinate degradation, nicotinate => fumarate (module M00622, complete in this genome)
1) Nicotinate <=> 6-Hydroxynicotinate. Nicotinate + H2O + 2 Ferricytochrome <=> 6-Hydroxynicotinate + 2 Ferrocytochrome + 2 H+ (R09473, EC 1.17.2.1). Catalysed by nicotinate dehydrogenase subunit A: WN72_20525, WN72_33830; nicotinate dehydrogenase subunit B: WN72_20520.
2) 6-Hydroxynicotinate <=> 2,5-Dihydroxypyridine. 6-Hydroxynicotinate + NADH + Oxygen + H+ <=> 2,5-Dihydroxypyridine + NAD+ + CO2 + H2O (R08764, EC 1.14.13.114). Catalysed by 6-hydroxynicotinate 3-monooxygenase: WN72_11515.
3) 2,5-Dihydroxypyridine <=> N-Formylmaleamic acid. 2,5-Dihydroxypyridine + Oxygen <=> N-Formylmaleamic acid (R09125, EC 1.13.11.9). Catalysed by 2,5-dihydroxypyridine 5,6-dioxygenase: WN72_34005, WN72_44280.
4) N-Formylmaleamic acid <=> Maleamate. N-Formylmaleamic acid + H2O <=> Maleamate + Formate (R09126, EC 3.5.1.106). Catalysed by N-formylmaleamate deformylase: WN72_44285.
5) Maleamate <=> Maleic acid. Maleic acid + Ammonia <=> Maleamate + H2O (R03540, EC 3.5.1.107). Catalysed by maleamate amidohydrolase: WN72_44290.
6) Maleic acid <=> Fumarate (R01087, EC 5.2.1.1). Catalysed by maleate isomerase: WN72_19710.

## Assimilatory sulfate reduction, sulfate => H2S (module M00176, complete in this genome)
1) Sulfate <=> Adenylyl sulfate. ATP + Sulfate <=> Diphosphate + Adenylyl sulfate (R00529, EC 2.7.7.4). Catalysed by bifunctional enzyme CysN/CysC: cysC (WN72_06475), WN72_10935; sulfate adenylyltransferase subunit 2: WN72_06480, WN72_10930.
2) Adenylyl sulfate <=> 3'-Phosphoadenylyl sulfate. ATP + Adenylyl sulfate <=> ADP + 3'-Phosphoadenylyl sulfate (R00509, EC 2.7.1.25). Catalysed by bifunctional enzyme CysN/CysC: cysC, WN72_10935.
3) 3'-Phosphoadenylyl sulfate <=> Sulfite. Thioredoxin + 3'-Phosphoadenylyl sulfate <=> Thioredoxin disulfide + Sulfite + Adenosine 3',5'-bisphosphate (R02021, EC 1.8.4.8). Catalysed by phosphoadenosine phosphosulfate reductase: WN72_06505.
4) Sulfite <=> Hydrogen sulfide. Hydrogen sulfide + 3 NADP+ + 3 H2O <=> Sulfite + 3 NADPH + 3 H+ (R00858, EC 1.8.1.2). Catalysed by sulfite reductase (NADPH) flavoprotein alpha-component: WN72_26025; sulfite reductase (NADPH) hemoprotein beta-component: WN72_06495.

## Assimilatory nitrate reduction, nitrate => ammonia (module M00531, complete in this genome)
1) Nitrate <=> Nitrite. Nitrite + Acceptor + H2O <=> Nitrate + Reduced acceptor (R00798, EC 1.7.99.-). Catalysed by assimilatory nitrate reductase catalytic subunit: WN72_15435; nitrate reductase (cytochrome): WN72_07670; nitrate reductase (cytochrome), electron transfer subunit: WN72_07665.
2) Nitrite <=> Ammonia. Ammonia + 2 H2O + 6 Oxidized ferredoxin <=> Nitrite + 6 Reduced ferredoxin + 6 H+ (R00790, EC 1.7.7.1). Catalysed by ferredoxin-nitrite reductase: nirA (WN72_26030). Alternatively: Ammonia + 3 NAD+ + 2 H2O <=> Nitrite + 3 NADH + 3 H+ (R00787, EC 1.7.1.4). Catalysed by nitrite reductase [NAD(P)H] large subunit: WN72_15430. Alternatively: Ammonia + 3 NADP+ + 2 H2O <=> Nitrite + 3 NADPH + 3 H+ (R00789, EC 1.7.1.4). Catalysed by nitrite reductase [NAD(P)H] large subunit: WN72_15430.

## Phosphate acetyltransferase-acetate kinase pathway, acetyl-CoA => acetate (module M00579, complete in this genome)
1) Acetyl-CoA <=> Acetyl phosphate. Acetyl-CoA + Orthophosphate <=> CoA + Acetyl phosphate (R00230, EC 2.3.1.8). Catalysed by phosphate acetyltransferase: WN72_18310.
2) Acetyl phosphate <=> Acetate. ATP + Acetate <=> ADP + Acetyl phosphate (R00315, EC 2.7.2.1). Catalysed by acetate kinase: WN72_12805, WN72_18315.

## CAM (Crassulacean acid metabolism), dark (module M00168, complete in this genome)
1) Phosphoenolpyruvate + CO2 <=> Oxaloacetate. Orthophosphate + Oxaloacetate <=> H2O + Phosphoenolpyruvate + CO2 (R00345, EC 4.1.1.31). Catalysed by phosphoenolpyruvate carboxylase: WN72_16180.
2) Oxaloacetate <=> (S)-Malate. (S)-Malate + NAD+ <=> Oxaloacetate + NADH + H+ (R00342, EC 1.1.1.37). Catalysed by malate dehydrogenase: mdh (WN72_02010).

## CAM (Crassulacean acid metabolism), light (module M00169, complete in this genome)
1) (S)-Malate <=> Pyruvate + CO2. (S)-Malate + NADP+ <=> Pyruvate + CO2 + NADPH + H+ (R00216, EC 1.1.1.40). Catalysed by malate dehydrogenase (oxaloacetate-decarboxylating)(NADP+): WN72_22440, WN72_37020.
2) Pyruvate <=> Phosphoenolpyruvate. ATP + Pyruvate + Orthophosphate <=> AMP + Phosphoenolpyruvate + Diphosphate (R00206, EC 2.7.9.1). Catalysed by pyruvate, orthophosphate dikinase: WN72_12920.

## Reductive citrate cycle (Arnon-Buchanan cycle) (module M00173, partly present)
1) Acetyl-CoA <=> Pyruvate. 2 Reduced ferredoxin + Acetyl-CoA + CO2 + 2 H+ <=> 2 Oxidized ferredoxin + Pyruvate + CoA (R01196, EC 1.2.7.11). Catalysed by 2-oxoglutarate/2-oxoacid ferredoxin oxidoreductase subunit alpha: WN72_38590; 2-oxoglutarate/2-oxoacid ferredoxin oxidoreductase subunit beta: WN72_38600.
2) Pyruvate <=> Phosphoenolpyruvate. Reaction R00206 (WN72_12920), as in step 2 of module M00169.
3) Phosphoenolpyruvate <=> Oxaloacetate. Reaction R00345 (WN72_16180), as in step 1 of module M00168.
4) Oxaloacetate <=> (S)-Malate. Reaction R00342 (mdh), as in step 2 of module M00168.
5) (S)-Malate <=> Fumarate. (S)-Malate <=> Fumarate + H2O (R01082, EC 4.2.1.2). Catalysed by fumarate hydratase, class I: WN72_32225; fumarate hydratase, class II: fumC (WN72_18665), fumC (WN72_37260).
6) Fumarate <=> Succinate. Quinone + Succinate <=> Hydroquinone + Fumarate (R02164, EC 1.3.5.1). Catalysed by succinate dehydrogenase flavoprotein subunit: WN72_01715; succinate dehydrogenase iron-sulfur subunit: WN72_01710; succinate dehydrogenase cytochrome b subunit: sdhC (WN72_01725); succinate dehydrogenase membrane anchor subunit: sdhD (WN72_01720).
7) Succinate <=> Succinyl-CoA. ATP + Succinate + CoA <=> ADP + Orthophosphate + Succinyl-CoA (R00405, EC 6.2.1.5). Catalysed by succinyl-CoA synthetase alpha subunit: WN72_02025, WN72_40075; succinyl-CoA synthetase beta subunit: WN72_02015, WN72_40080.
8) Succinyl-CoA <=> 2-Oxoglutarate. 2 Reduced ferredoxin + Succinyl-CoA + CO2 + 2 H+ <=> 2 Oxidized ferredoxin + 2-Oxoglutarate + CoA (R01197, EC 1.2.7.11, 1.2.7.3). Catalysed by 2-oxoglutarate/2-oxoacid ferredoxin oxidoreductase subunit alpha: WN72_38590; 2-oxoglutarate/2-oxoacid ferredoxin oxidoreductase subunit beta: WN72_38600.
9) 2-Oxoglutarate <=> Isocitrate. Isocitrate + NADP+ <=> 2-Oxoglutarate + CO2 + NADPH + H+ (R00267, EC 1.1.1.42). Catalysed by isocitrate dehydrogenase: WN72_32025.
10) Isocitrate <=> cis-Aconitate. Isocitrate <=> cis-Aconitate + H2O (R01900, EC 4.2.1.3). Catalysed by aconitate hydratase: acnA (WN72_01960), WN72_33575.
11) cis-Aconitate <=> Citrate. Citrate <=> cis-Aconitate + H2O (R01325, EC 4.2.1.3). Catalysed by aconitate hydratase: acnA, WN72_33575.
12) Citrate <=> (3S)-Citryl-CoA. Reaction R01322. No gene is listed for this step.
13) (3S)-Citryl-CoA <=> Oxaloacetate + Acetyl-CoA. Reaction R00354. No gene is listed for this step.

## Formaldehyde assimilation, serine pathway (module M00346, partly present)
1) Glycine <=> L-Serine. 5,10-Methylenetetrahydrofolate + Glycine + H2O <=> Tetrahydrofolate + L-Serine (R00945, EC 2.1.2.1). Catalysed by glycine hydroxymethyltransferase: glyA (WN72_28045).
2) L-Serine <=> Hydroxypyruvate. L-Serine + Glyoxylate <=> Hydroxypyruvate + Glycine (R00588, EC 2.6.1.45). Catalysed by alanine-glyoxylate transaminase / serine-glyoxylate transaminase / serine-pyruvate transaminase: WN72_02465, WN72_33515, WN72_33525.
3) Hydroxypyruvate <=> D-Glycerate. D-Glycerate + NAD+ <=> Hydroxypyruvate + NADH + H+ (R01388, EC 1.1.1.26, 1.1.1.81). Catalysed by glyoxylate reductase: WN72_00325; glyoxylate/hydroxypyruvate reductase: WN72_06990, WN72_38405.
4) D-Glycerate <=> 2-Phospho-D-glycerate. D-Glycerate + ATP <=> 2-Phospho-D-glycerate + ADP (R08572, EC 2.7.1.165). Catalysed by glycerate 2-kinase: WN72_06040.
5) 2-Phospho-D-glycerate <=> Phosphoenolpyruvate. 2-Phospho-D-glycerate <=> Phosphoenolpyruvate + H2O (R00658, EC 4.2.1.11). Catalysed by enolase 1/2/3: WN72_26945.
6) Phosphoenolpyruvate <=> Oxaloacetate. Reaction R00345 (WN72_16180), as in step 1 of module M00168.
7) Oxaloacetate <=> (S)-Malate. Reaction R00342 (mdh), as in step 2 of module M00168.
8) (S)-Malate <=> L-Malyl-CoA. Reaction R01256. No gene is listed for this step.
9) L-Malyl-CoA <=> Glyoxylate. Reaction R00473. No gene is listed for this step.
10) Glyoxylate <=> Glycine. Reaction R00588 (WN72_02465, WN72_33515, WN72_33525), as in step 2 of module M00346.

## Ethylmalonyl pathway (module M00373, partly present)
1) Acetyl-CoA <=> Acetoacetyl-CoA. 2 Acetyl-CoA <=> CoA + Acetoacetyl-CoA (R00238, EC 2.3.1.16, 2.3.1.9). Catalysed by acetyl-CoA C-acetyltransferase: WN72_02845, WN72_06095, WN72_12235, WN72_16085, WN72_21110, WN72_21265, WN72_29735, WN72_34425, WN72_35245, WN72_35545, WN72_42075, WN72_43805, WN72_45490.
2) Acetoacetyl-CoA <=> (R)-3-Hydroxybutanoyl-CoA. (R)-3-Hydroxybutanoyl-CoA + NADP+ <=> Acetoacetyl-CoA + NADPH + H+ (R01977, EC 1.1.1.36). Catalysed by acetoacetyl-CoA reductase: WN72_02850.
3) (R)-3-Hydroxybutanoyl-CoA <=> Crotonoyl-CoA. (R)-3-Hydroxybutanoyl-CoA <=> Crotonoyl-CoA + H2O (R03027, EC 4.2.1.55). Catalysed by 3-hydroxybutyryl-CoA dehydratase: WN72_19570, WN72_19575.
4) Crotonoyl-CoA <=> (2S)-Ethylmalonyl-CoA. Reaction R09291. No gene is listed for this step.
5) (2S)-Ethylmalonyl-CoA <=> (2R)-Ethylmalonyl-CoA (R09979, EC 5.1.99.1). Catalysed by methylmalonyl-CoA/ethylmalonyl-CoA epimerase: mce (WN72_27460).
6) (2R)-Ethylmalonyl-CoA <=> (2S)-Methylsuccinyl-CoA. Reaction R09292. No gene is listed for this step.
7) (2S)-Methylsuccinyl-CoA <=> 2-Methylfumaryl-CoA. Reaction R09293. No gene is listed for this step.
8) 2-Methylfumaryl-CoA <=> L-erythro-3-Methylmalyl-CoA. Reaction R05076. No gene is listed for this step.
9) L-erythro-3-Methylmalyl-CoA <=> Propanoyl-CoA + Glyoxylate. Reaction R00934. No gene is listed for this step.
10) Glyoxylate <=> L-Malyl-CoA. Reaction R00473. No gene is listed for this step.
11) L-Malyl-CoA <=> (S)-Malate. Reaction R10612. No gene is listed for this step.
12) From the product of step 9: Propanoyl-CoA <=> (S)-Methylmalonyl-CoA. ATP + Propanoyl-CoA + HCO3- <=> ADP + Orthophosphate + (S)-Methylmalonyl-CoA (R01859, EC 6.4.1.3). Catalysed by propionyl-CoA carboxylase alpha subunit: WN72_29405, WN72_44345; propionyl-CoA carboxylase beta subunit: WN72_29830, WN72_44350.
13) (S)-Methylmalonyl-CoA <=> (R)-Methylmalonyl-CoA. (R)-Methylmalonyl-CoA <=> (S)-Methylmalonyl-CoA (R02765, EC 5.1.99.1). Catalysed by methylmalonyl-CoA/ethylmalonyl-CoA epimerase: mce.
14) (R)-Methylmalonyl-CoA <=> Succinyl-CoA (R00833, EC 5.4.99.2). Catalysed by methylmalonyl-CoA mutase: WN72_16720, WN72_16730, WN72_44335, WN72_44340.

## Phenylacetate degradation, phenylaxetate => acetyl-CoA/succinyl-CoA (module M00878, partly present)
1) Phenylacetic acid <=> Phenylacetyl-CoA. ATP + Phenylacetic acid + CoA <=> AMP + Diphosphate + Phenylacetyl-CoA (R02539, EC 6.2.1.30). Catalysed by phenylacetate-CoA ligase: paaF (WN72_15890).
2) Phenylacetyl-CoA <=> 2-(1,2-Epoxy-1,2-dihydrophenyl)acetyl-CoA. Phenylacetyl-CoA + Oxygen + NADPH + H+ <=> 2-(1,2-Epoxy-1,2-dihydrophenyl)acetyl-CoA + H2O + NADP+ (R09838, EC 1.14.13.149). Catalysed by ring-1,2-phenylacetyl-CoA epoxidase subunit PaaA: WN72_15860; ring-1,2-phenylacetyl-CoA epoxidase subunit PaaB: WN72_15865; ring-1,2-phenylacetyl-CoA epoxidase subunit PaaC: paaI (WN72_15870); ring-1,2-phenylacetyl-CoA epoxidase subunit PaaD: paaJ (WN72_15875); ring-1,2-phenylacetyl-CoA epoxidase subunit PaaE: paaK (WN72_15880).
3) 2-(1,2-Epoxy-1,2-dihydrophenyl)acetyl-CoA <=> 2-Oxepin-2(3H)-ylideneacetyl-CoA (R09837, EC 5.3.3.18). Catalysed by 2-(1,2-epoxy-1,2-dihydrophenyl)acetyl-CoA isomerase: WN72_03295, WN72_03940, WN72_16125, WN72_35325, WN72_41005.
4) 2-Oxepin-2(3H)-ylideneacetyl-CoA <=> 3-Oxo-5,6-dehydrosuberyl-CoA semialdehyde. Reaction R09836. No gene is listed for this step.
5) 3-Oxo-5,6-dehydrosuberyl-CoA semialdehyde <=> 3-Oxo-5,6-dehydrosuberyl-CoA. Reaction R09820. No gene is listed for this step.
6) 3-Oxo-5,6-dehydrosuberyl-CoA <=> 5-Carboxy-2-pentenoyl-CoA. 3-Oxo-5,6-dehydrosuberyl-CoA + CoA <=> 5-Carboxy-2-pentenoyl-CoA + Acetyl-CoA (R09839, EC 2.3.1.223). Catalysed by 2-(1,2-epoxy-1,2-dihydrophenyl)acetyl-CoA isomerase: WN72_03295, WN72_03940, WN72_16125, WN72_35325, WN72_41005.
7) 5-Carboxy-2-pentenoyl-CoA <=> (3S)-3-Hydroxyadipyl-CoA. 5-Carboxy-2-pentenoyl-CoA + H2O <=> (3S)-3-Hydroxyadipyl-CoA (R06942, EC 4.2.1.17). Catalysed by enoyl-CoA hydratase: WN72_16630; 3-hydroxyacyl-CoA dehydrogenase / enoyl-CoA hydratase / 3-hydroxybutyryl-CoA epimerase: WN72_12240, WN72_35260, WN72_45485.
8) (3S)-3-Hydroxyadipyl-CoA <=> 3-Oxoadipyl-CoA. (3S)-3-Hydroxyadipyl-CoA + NAD+ <=> 3-Oxoadipyl-CoA + NADH + H+ (R06941, EC 1.1.1.157, 1.1.1.35). Catalysed by 3-hydroxybutyryl-CoA dehydrogenase: WN72_34000, WN72_34730, WN72_44065; 3-hydroxyacyl-CoA dehydrogenase / enoyl-CoA hydratase / 3-hydroxybutyryl-CoA epimerase: WN72_12240, WN72_35260, WN72_45485.
9) 3-Oxoadipyl-CoA <=> Succinyl-CoA. Succinyl-CoA + Acetyl-CoA <=> CoA + 3-Oxoadipyl-CoA (R00829, EC 2.3.1.16, 2.3.1.174). Catalysed by acetyl-CoA acyltransferase: WN72_06095, WN72_35545, WN72_42075, WN72_43805; 3-oxoadipyl-CoA thiolase: pcaF (WN72_46965).

## Methylcitrate cycle (module M00982, partly present)
1) Oxaloacetate + Propanoyl-CoA <=> 2-Methylcitrate. Reaction R00931. No gene is listed for this step.
2) 2-Methylcitrate <=> 2-Methyl-trans-aconitate. Reaction R11263. No gene is listed for this step.
3) 2-Methyl-trans-aconitate <=> (Z)-But-2-ene-1,2,3-tricarboxylate (R11264, EC 5.3.3.-). Catalysed by 2-methylaconitate isomerase: WN72_40185.
* Alternative to steps 2-3: 2-Methylcitrate <=> (Z)-But-2-ene-1,2,3-tricarboxylate. 2-Methylcitrate <=> (Z)-But-2-ene-1,2,3-tricarboxylate + H2O (R04424, EC 4.2.1.79). Catalysed by 2-methylcitrate dehydratase: prpD (WN72_33560).
4) (Z)-But-2-ene-1,2,3-tricarboxylate <=> (2S,3R)-3-Hydroxybutane-1,2,3-tricarboxylate. (2S,3R)-3-Hydroxybutane-1,2,3-tricarboxylate <=> (Z)-But-2-ene-1,2,3-tricarboxylate + H2O (R04425, EC 4.2.1.99). Catalysed by aconitate hydratase A / 2-methylisocitrate dehydratase: acnA, WN72_33575.
5) (2S,3R)-3-Hydroxybutane-1,2,3-tricarboxylate <=> Succinate. (2S,3R)-3-Hydroxybutane-1,2,3-tricarboxylate <=> Pyruvate + Succinate (R00409, EC 4.1.3.30). Catalysed by isocitrate/methylisocitrate lyase: WN72_12410; methylisocitrate lyase: prpB (WN72_33555), prpB (WN72_40190).
6) Succinate <=> Fumarate. Reaction R02164 (WN72_01715, WN72_01710, sdhC, sdhD), as in step 6 of module M00173.
7) Fumarate <=> (S)-Malate. Reaction R01082 (WN72_32225, fumC), as in step 5 of module M00173.
8) (S)-Malate <=> Oxaloacetate. Reaction R00342 (mdh), as in step 2 of module M00168. Alternatively: (S)-Malate + Quinone <=> Oxaloacetate + Hydroquinone (R00361, EC 1.1.5.4). Catalysed by malate dehydrogenase (quinone): mqo (WN72_18675).

## Denitrification, nitrate => nitrogen (module M00529, partly present)
1) Nitrate <=> Nitrite. Reaction R00798 (WN72_15435, WN72_07670, WN72_07665), as in step 1 of module M00531.
* Alternative to step 1: Nitrate => Nitrite. 2 Ferrocytochrome + Nitrate <=> 2 Ferricytochrome + Nitrite + H2O (R03071, EC 1.9.6.1). Catalysed by nitrate reductase (cytochrome): WN72_07670.
2) Nitrite <=> Nitric oxide. Nitric oxide + H2O + Ferricytochrome c <=> Nitrite + Ferrocytochrome c + H+ (R00783, EC 1.7.2.1). Catalysed by nitrite reductase (NO-forming): nirK (WN72_07415). Alternatively: Nitric oxide + H2O + Oxidized azurin <=> Nitrite + Reduced azurin + H+ (R00785, EC 1.7.2.1). Catalysed by nitrite reductase (NO-forming): nirK.
3) Nitric oxide <=> Nitrous oxide. 2 Nitric oxide + 2 Ferrocytochrome c + 2 H+ <=> Nitrous oxide + 2 Ferricytochrome c + H2O (R00294, EC 1.7.2.5). Catalysed by nitric oxide reductase subunit C: WN72_17595; nitric oxide reductase subunit B: WN72_17600.
4) Nitrous oxide <=> Nitrogen. Reaction R02804. No gene is listed for this step.

## Semi-phosphorylative Entner-Doudoroff pathway, gluconate => glycerate-3P (module M00308, partly present)
1) D-Gluconic acid <=> 2-Dehydro-3-deoxy-D-gluconate. Reaction R01538. No gene is listed for this step.
2) 2-Dehydro-3-deoxy-D-gluconate <=> 2-Dehydro-3-deoxy-6-phospho-D-gluconate. ATP + 2-Dehydro-3-deoxy-D-gluconate <=> ADP + 2-Dehydro-3-deoxy-6-phospho-D-gluconate (R01541, EC 2.7.1.45). Catalysed by 2-dehydro-3-deoxygluconokinase: WN72_21100.
3) 2-Dehydro-3-deoxy-6-phospho-D-gluconate <=> D-Glyceraldehyde 3-phosphate + Pyruvate (R05605, EC 4.1.2.14). Catalysed by 2-dehydro-3-deoxyphosphogluconate aldolase / (4S)-4-hydroxy-2-oxoglutarate aldolase: WN72_21105.
4) D-Glyceraldehyde 3-phosphate <=> 3-Phospho-D-glyceroyl phosphate. Reaction R01061 (gap), as in step 3 of module M00165.
5) 3-Phospho-D-glyceroyl phosphate <=> 3-Phospho-D-glycerate. Reaction R01512 (pgk), as in step 2 of module M00165.

## Ectoine biosynthesis, aspartate => ectoine (module M00033, partly present)
1) L-Aspartate <=> 4-Phospho-L-aspartate. ATP + L-Aspartate <=> ADP + 4-Phospho-L-aspartate (R00480, EC 2.7.2.4). Catalysed by aspartate kinase: WN72_02935, WN72_40685.
2) 4-Phospho-L-aspartate <=> L-Aspartate 4-semialdehyde. L-Aspartate 4-semialdehyde + Orthophosphate + NADP+ <=> 4-Phospho-L-aspartate + NADPH + H+ (R02291, EC 1.2.1.11). Catalysed by aspartate-semialdehyde dehydrogenase: WN72_01795, WN72_26400.
3) L-Aspartate 4-semialdehyde <=> L-2,4-Diaminobutanoate. L-Glutamate + L-Aspartate 4-semialdehyde <=> 2-Oxoglutarate + L-2,4-Diaminobutanoate (R06977, EC 2.6.1.76). Catalysed by diaminobutyrate-2-oxoglutarate transaminase: ectB (WN72_10175); L-2,4-diaminobutyrate transaminase: WN72_09730.
4) L-2,4-Diaminobutanoate <=> N(gamma)-Acetyldiaminobutyrate. Reaction R06978. No gene is listed for this step.
5) N(gamma)-Acetyldiaminobutyrate <=> Ectoine. Reaction R06979. No gene is listed for this step.

## Benzoate degradation, cyclohexanecarboxylic acid =>pimeloyl-CoA (module M00540, partly present)
1) Cyclohexane-1-carboxylate <=> Cyclohexane-1-carbonyl-CoA. Cyclohexane-1-carboxylate + CoA + ATP <=> Cyclohexane-1-carbonyl-CoA + AMP + Diphosphate (R05620, EC 6.2.1.-). Catalysed by cyclohexanecarboxylate-CoA ligase: WN72_35195, WN72_35320.
2) Cyclohexane-1-carbonyl-CoA <=> Cyclohex-1-ene-1-carbonyl-CoA. Reaction R05619. No gene is listed for this step.
3) Cyclohex-1-ene-1-carbonyl-CoA <=> 2-Hydroxycyclohexane-1-carbonyl-CoA. Reaction R05600. No gene is listed for this step.
4) 2-Hydroxycyclohexane-1-carbonyl-CoA <=> 2-Oxocyclohexane-1-carbonyl-CoA. 2-Hydroxycyclohexane-1-carbonyl-CoA + NAD+ <=> 2-Oxocyclohexane-1-carbonyl-CoA + NADH + H+ (R05582, EC 1.1.1.-). Catalysed by 2-hydroxycyclohexanecarboxyl-CoA dehydrogenase: WN72_35270.
5) 2-Oxocyclohexane-1-carbonyl-CoA <=> Pimeloyl-CoA. 2-Oxocyclohexane-1-carbonyl-CoA + H2O <=> Pimeloyl-CoA (R05592, EC 3.1.2.-). Catalysed by 2-ketocyclohexanecarboxyl-CoA hydrolase: WN72_35275.

## Catechol ortho-cleavage, catechol => 3-oxoadipate (module M00568, partly present)
1) Catechol <=> cis,cis-Muconate. Catechol + Oxygen <=> cis,cis-Muconate (R00817, EC 1.13.11.1). Catalysed by catechol 1,2-dioxygenase: WN72_46960.
2) cis,cis-Muconate <=> (S)-5-Oxo-2,5-dihydrofuran-2-acetate (R06989, EC 5.5.1.1). Catalysed by muconate cycloisomerase: WN72_03750.
3) (S)-5-Oxo-2,5-dihydrofuran-2-acetate <=> 2-Oxo-2,3-dihydrofuran-5-acetate. Reaction R06990. No gene is listed for this step.
4) 2-Oxo-2,3-dihydrofuran-5-acetate <=> 3-Oxoadipate. 2-Oxo-2,3-dihydrofuran-5-acetate + H2O <=> 3-Oxoadipate (R02991, EC 3.1.1.24). Catalysed by 3-oxoadipate enol-lactonase: WN72_18345, pcaD (WN72_31630), WN72_33980, WN72_38990, WN72_43940.

## Ectoine degradation, ectoine => aspartate (module M00919, partly present)
1) Ectoine <=> N(alpha)-Acetyl-L-2,4-diaminobutyrate. Ectoine + H2O <=> N(alpha)-Acetyl-L-2,4-diaminobutyrate (R09800, EC 3.5.4.44). Catalysed by ectoine hydrolase: WN72_09825.
2) N(alpha)-Acetyl-L-2,4-diaminobutyrate <=> L-2,4-Diaminobutanoate. Reaction R09801. No gene is listed for this step.
3) L-2,4-Diaminobutanoate <=> L-Aspartate 4-semialdehyde. Reaction R06977 (ectB, WN72_09730), as in step 3 of module M00033.
4) L-Aspartate 4-semialdehyde <=> L-Aspartate. L-Aspartate 4-semialdehyde + NAD+ + H2O <=> L-Aspartate + NADH + H+ (R09805, EC 1.2.1.-). Catalysed by aspartate-semialdehyde dehydrogenase: WN72_09725.

## Dimethylsulfoniopropionate (DMSP) degradation, demethylation pathway, DMSP => methanethiol (module M00990, partly present)
1) S,S-Dimethyl-beta-propiothetin <=> 3-(Methylthio)propanoate. Reaction R10333. No gene is listed for this step.
2) 3-(Methylthio)propanoate <=> 3-(Methylthio)propanoyl-CoA. ATP + 3-(Methylthio)propanoate + CoA <=> AMP + Diphosphate + 3-(Methylthio)propanoyl-CoA (R10820, EC 6.2.1.44). Catalysed by 3-(methylthio)propionyl---CoA ligase: WN72_02720, WN72_13665, WN72_20750, WN72_25455.
3) 3-(Methylthio)propanoyl-CoA <=> 3-(Methylthio)acryloyl-CoA. 3-(Methylthio)propanoyl-CoA + Acceptor <=> 3-(Methylthio)acryloyl-CoA + Reduced acceptor (R11130, EC 1.3.99.41). Catalysed by 3-(methylsulfanyl)propanoyl-CoA dehydrogenase: WN72_13870, WN72_45495.
4) 3-(Methylthio)acryloyl-CoA <=> Methanethiol + Acetaldehyde. 3-(Methylthio)acryloyl-CoA + 2 H2O <=> Acetaldehyde + Methanethiol + CoA + CO2 (R10936, EC 4.2.1.155). Catalysed by (methylthio)acryloyl-CoA hydratase: WN72_05965.

## Further reactions
* Acetyl-CoA <=> Malonyl-CoA. ATP + Acetyl-CoA + HCO3- <=> ADP + Orthophosphate + Malonyl-CoA (R00742, EC 6.4.1.2). Catalysed by acetyl-CoA carboxylase, biotin carboxylase subunit: accC (WN72_23610); acetyl-CoA carboxylase carboxyl transferase subunit alpha: WN72_03050; acetyl-CoA carboxylase carboxyl transferase subunit beta: WN72_00445; acetyl-CoA carboxylase biotin carboxyl carrier protein: WN72_23615.
* 3-Hydroxypropionyl-CoA <=> Propenoyl-CoA. 3-Hydroxypropionyl-CoA <=> Propenoyl-CoA + H2O (R03045, EC 4.2.1.17). Catalysed by enoyl-CoA hydratase: WN72_16630; 3-hydroxyacyl-CoA dehydrogenase / enoyl-CoA hydratase / 3-hydroxybutyryl-CoA epimerase: WN72_12240, WN72_35260, WN72_45485.
* Propenoyl-CoA <=> Propanoyl-CoA. Propanoyl-CoA + NADP+ <=> Propenoyl-CoA + NADPH + H+ (R00919, EC 1.3.1.-). Catalysed by acrylyl-CoA reductase (NADPH): WN72_12950.
* 3-Methylfumaryl-CoA <=> (3S)-Citramalyl-CoA. 3-Methylfumaryl-CoA + H2O <=> (3S)-Citramalyl-CoA (R09282, EC 4.2.1.153). Catalysed by 3-methylfumaryl-CoA hydratase: WN72_40055, WN72_41405.
* Crotonoyl-CoA <=> (S)-3-Hydroxybutanoyl-CoA. (S)-3-Hydroxybutanoyl-CoA <=> Crotonoyl-CoA + H2O (R03026, EC 4.2.1.17). Catalysed by enoyl-CoA hydratase: WN72_16630; 3-hydroxyacyl-CoA dehydrogenase / enoyl-CoA hydratase / 3-hydroxybutyryl-CoA epimerase: WN72_12240, WN72_35260, WN72_45485.
* (S)-3-Hydroxybutanoyl-CoA <=> Acetoacetyl-CoA. (S)-3-Hydroxybutanoyl-CoA + NAD+ <=> Acetoacetyl-CoA + NADH + H+ (R01975, EC 1.1.1.35). Catalysed by 3-hydroxyacyl-CoA dehydrogenase / enoyl-CoA hydratase / 3-hydroxybutyryl-CoA epimerase: WN72_12240, WN72_35260, WN72_45485; 3-hydroxyacyl-CoA dehydrogenase: WN72_06085.
* Catechol <=> 2-Hydroxymuconate semialdehyde. Catechol + Oxygen <=> 2-Hydroxymuconate semialdehyde (R00816, EC 1.13.11.2). Catalysed by catechol 2,3-dioxygenase: WN72_41555, WN72_46500.
* 2-Hydroxymuconate <=> gamma-Oxalocrotonate (R03966, EC 5.3.2.6). Catalysed by 4-oxalocrotonate tautomerase: WN72_21705, WN72_27740, WN72_29360, WN72_33000, WN72_42430.
* 2-Hydroxy-2,4-pentadienoate <=> 4-Hydroxy-2-oxopentanoate. 2-Hydroxy-2,4-pentadienoate + H2O <=> 4-Hydroxy-2-oxopentanoate (R02601, EC 4.2.1.80). Catalysed by 2-keto-4-pentenoate hydratase: WN72_01130, WN72_14720, WN72_22860, WN72_32355.
* 4-Methylcatechol <=> 2-Hydroxy-5-methyl-cis,cis-muconic semialdehyde. 4-Methylcatechol + Oxygen <=> 2-Hydroxy-5-methyl-cis,cis-muconic semialdehyde (R05295, EC 1.13.11.2). Catalysed by catechol 2,3-dioxygenase: WN72_41555, WN72_46500.
* 2-Hydroxy-5-methyl-cis,cis-muconate <=> 2-Oxo-5-methyl-cis-muconate (R05389, EC 5.3.2.6). Catalysed by 4-oxalocrotonate tautomerase: WN72_21705, WN72_27740, WN72_29360, WN72_33000, WN72_42430.
* Oxaloacetate + Acetyl-CoA <=> Citrate. Citrate + CoA <=> Acetyl-CoA + H2O + Oxaloacetate (R00351, EC 2.3.3.1). Catalysed by citrate synthase: WN72_03090, WN72_03095, gltA (WN72_27135).
* Isocitrate <=> Oxalosuccinate. Isocitrate + NADP+ <=> Oxalosuccinate + NADPH + H+ (R01899, EC 1.1.1.42). Catalysed by isocitrate dehydrogenase: WN72_32025.
* Oxalosuccinate <=> 2-Oxoglutarate. Oxalosuccinate <=> 2-Oxoglutarate + CO2 (R00268, EC 1.1.1.42). Catalysed by isocitrate dehydrogenase: WN72_32025.
* 2-Oxoglutarate <=> L-Glutamate. L-Glutamate + NADP+ + H2O <=> 2-Oxoglutarate + Ammonia + NADPH + H+ (R00248, EC 1.4.1.13, 1.4.1.3). Catalysed by glutamate dehydrogenase (NAD(P)+): WN72_10090; glutamate synthase (NADPH) large chain: WN72_43495; glutamate synthase (NADPH) small chain: gltD (WN72_43490).
* 5-Oxopentanoate <=> Glutarate. 5-Oxopentanoate + NAD+ + H2O <=> Glutarate + NADH + H+ (R02401, EC 1.2.1.20). Catalysed by succinate-semialdehyde dehydrogenase / glutarate-semialdehyde dehydrogenase: WN72_00125, WN72_17990.
* Glutaryl-CoA <=> Crotonoyl-CoA. Glutaryl-CoA + Electron-transferring flavoprotein <=> Crotonoyl-CoA + Reduced electron-transferring flavoprotein + CO2 (R02488, EC 1.3.8.6). Catalysed by glutaryl-CoA dehydrogenase: WN72_13640.
* D-Lysine <=> 6-Amino-2-oxohexanoate (R13034). Catalysed by D-lysine oxidase: WN72_23670.
* trans-Cinnamate <=> cis-3-(3-Carboxyethenyl)-3,5-cyclohexadiene-1,2-diol. trans-Cinnamate + Oxygen + NADH + H+ <=> cis-3-(3-Carboxyethenyl)-3,5-cyclohexadiene-1,2-diol + NAD+ (R06783, EC 1.14.12.19). Catalysed by 3-phenylpropionate/trans-cinnamate dioxygenase ferredoxin reductase component: WN72_15575; 3-phenylpropionate/trans-cinnamate dioxygenase ferredoxin component: WN72_19780.
* trans-3-Hydroxycinnamate <=> trans-2,3-Dihydroxycinnamate. trans-3-Hydroxycinnamate + Oxygen + NADH + H+ <=> trans-2,3-Dihydroxycinnamate + H2O + NAD+ (R06787, EC 1.14.13.127). Catalysed by 3-(3-hydroxy-phenyl)propionate hydroxylase: WN72_02600, WN72_34450.
* Acetate <=> Acetyl-CoA. ATP + Acetate + CoA <=> AMP + Diphosphate + Acetyl-CoA (R00235, EC 6.2.1.1). Catalysed by acetyl-CoA synthetase: WN72_01225, acs (WN72_01400), WN72_21315, WN72_41890.
* 10-Formyltetrahydrofolate <=> 5,10-Methenyltetrahydrofolate. 5,10-Methenyltetrahydrofolate + H2O <=> 10-Formyltetrahydrofolate + H+ (R01655, EC 3.5.4.9). Catalysed by methylenetetrahydrofolate dehydrogenase (NADP+) / methenyltetrahydrofolate cyclohydrolase: WN72_01535, WN72_09770.
* 5,10-Methenyltetrahydrofolate <=> 5,10-Methylenetetrahydrofolate. 5,10-Methylenetetrahydrofolate + NADP+ <=> 5,10-Methenyltetrahydrofolate + NADPH (R01220, EC 1.5.1.5). Catalysed by methylenetetrahydrofolate dehydrogenase (NADP+) / methenyltetrahydrofolate cyclohydrolase: WN72_01535, WN72_09770.
* 5,10-Methylenetetrahydrofolate <=> 5-Methyltetrahydrofolate. 5-Methyltetrahydrofolate + NAD+ <=> 5,10-Methylenetetrahydrofolate + NADH + H+ (R07168, EC 1.5.1.54). Catalysed by methylenetetrahydrofolate reductase (NADH): metF (WN72_06155).
* (2R)-3-Sulfolactate <=> 3-Sulfopyruvate. (2R)-3-Sulfolactate + NAD+ <=> 3-Sulfopyruvate + NADH + H+ (R07136, EC 1.1.1.37). Catalysed by malate dehydrogenase: mdh.
* D-Galactonate <=> 2-Dehydro-3-deoxy-D-galactonate. D-Galactonate <=> 2-Dehydro-3-deoxy-D-galactonate + H2O (R03033, EC 4.2.1.6). Catalysed by galactonate dehydratase: WN72_29450.
